# Novobiocin biosynthesis - Enterobacter kobei DSM 13645
KEGG pathway ekb00401
Organism: Enterobacter kobei DSM 13645 (Prokaryotes > Bacteria > Enterobacteria > Enterobacter)
Genes are placed on KEGG's reference pathway by orthology. The organism may not use every step.
Only part of this genome's gene assignments is listed here.
Class: Metabolism > Biosynthesis of other secondary metabolites

[Reactions]
L-Tyrosine <=> 3-(4-Hydroxyphenyl)pyruvate. L-Tyrosine + 2-Oxoglutarate <=> 3-(4-Hydroxyphenyl)pyruvate + L-Glutamate (R00734, EC 2.6.1.1, 2.6.1.9). Catalysed by aspartate aminotransferase: BFV64_07420; histidinol-phosphate aminotransferase: BFV64_14580.
Prephenate => 3-(4-Hydroxyphenyl)pyruvate. Prephenate + NAD+ <=> 3-(4-Hydroxyphenyl)pyruvate + CO2 + NADH + H+ (R01728, EC 1.3.1.12). Catalysed by chorismate mutase / prephenate dehydrogenase: tyrA (BFV64_17090).
